AGORA2 Ruminococcus bicirculans ERR1022408: NAD metabolism
Organism: Ruminococcus bicirculans ERR1022408
15 reactions and 9 genes.

- L-aspartate + Water + O2 -> Hydrogen peroxide + Ammonium + Oxaloacetate in the cytosol. L-aspartate oxidase (EC 1.4.3.16), encoded by ERR1022408.contigs.RAST.CDS.1868.
- L-aspartate + Fumarate -> proton + Iminoaspartate + Succinate in the cytosol. L-aspartate oxidase (EC 1.4.3.16), no gene assigned.
- Dihydroxyacetone phosphate + Iminoaspartate -> 2 Water + hydrogenphosphate + quinolinate(2-) in the cytosol. quinolinate synthase (EC 4.1.99.-), encoded by ERR1022408.contigs.RAST.CDS.1686.
- 2 proton + 5-Phospho-alpha-D-ribose 1-diphosphate + quinolinate(2-) -> Carbon dioxide + Nicotinate D-ribonucleotide + Diphosphate in the cytosol. Nicotinate-Nucleotide Diphosphorylase (Carboxylating) (EC 2.4.2.19), encoded by ERR1022408.contigs.RAST.CDS.1867.
- ATP + proton + Nicotinate D-ribonucleotide -> Deamino-NAD+ + Diphosphate in the cytosol. Nicotinate-Nucleotide Adenylyltransferase (EC 2.7.7.1, 2.7.7.18), encoded by ERR1022408.contigs.RAST.CDS.2460.
- ATP + Deamino-NAD+ + Ammonium -> AMP + proton + Nicotinamide adenine dinucleotide + Diphosphate in the cytosol. NAD synthase (nh3) (EC 6.3.1.5, 6.3.5.1), encoded by ERR1022408.contigs.RAST.CDS.989.
- ATP + Deamino-NAD+ + L-glutamine + Water -> AMP + L-glutamate + proton + Nicotinamide adenine dinucleotide + Diphosphate in the cytosol. NAD Synthase (Glutamine-Hydrolysing) (EC 6.3.5.1), encoded by ERR1022408.contigs.RAST.CDS.989.
- 5,6-Dimethylbenzimidazole + Nicotinate D-ribonucleotide -> N1-(5-Phospho-alpha-D-ribosyl)-5,6-dimethylbenzimidazole + proton + Nicotinate in the cytosol. Nicotinate-nucleotide dimethylbenzimidazole phosphoribosyltransferase (EC 2.4.2.21), no gene assigned.
- proton + Nicotinate + 5-Phospho-alpha-D-ribose 1-diphosphate -> Nicotinate D-ribonucleotide + Diphosphate in the cytosol. NAPRTase (EC 2.4.2.11), encoded by ERR1022408.contigs.RAST.CDS.1343.
- proton + Nicotinate + alpha-D-Ribose 1-phosphate <-> Nicotinate D-ribonucleoside + hydrogenphosphate in the cytosol. nucleotide phosphatase (EC 2.4.2.1), encoded by ERR1022408.contigs.RAST.CDS.2317.
- L-aspartate + O2 -> Hydrogen peroxide + proton + Iminoaspartate in the cytosol. L-aspartate oxidase (EC 1.4.3.16), encoded by ERR1022408.contigs.RAST.CDS.1868.
- ATP + Nicotinamide adenine dinucleotide -> ADP + proton + Nicotinamide adenine dinucleotide phosphate in the cytosol. NAD Kinase (EC 2.7.1.23), encoded by ERR1022408.contigs.RAST.CDS.2483.
- dTTP + Nicotinamide adenine dinucleotide -> dTDP + proton + Nicotinamide adenine dinucleotide phosphate in the cytosol. NAD kinase (dTTP) (EC 2.7.1.23), encoded by ERR1022408.contigs.RAST.CDS.2483.
- hydrogenphosphate + N-Ribosylnicotinamide <-> proton + Nicotinamide + alpha-D-Ribose 1-phosphate in the cytosol. Purine-Nucleoside Phosphorylase (EC 2.4.2.-, 2.4.2.1), encoded by ERR1022408.contigs.RAST.CDS.2317.
- Water + Nicotinamide -> Nicotinate + Ammonium in the cytosol. nicotinamidase (EC 3.5.1.19), encoded by ERR1022408.contigs.RAST.CDS.2814.